Organism: Bos taurus
Category: Metabolite Pathway / Metabolic
Propagated by homology from SMP0017535

Summary
A triglyceride (TG, triacylglycerol, TAG, or triacylglyceride) is an ester derived from glycerol and three fatty acids. Triglycerides are the main constituents of body fat in humans and other animals, as well as vegetable fat. They are also present in the blood to enable the bidirectional transference of adipose fat and blood glucose from the liver, and are a major component of human skin oils (Wikipedia). De novo biosynthesis of triglycerides is also known as the phosphatidic acid pathway, and it is mainly associated with the liver and adipose tissue. All membrane-localized enzymes are coloured dark green in the image. First, dihydroxyacetone phosphate (or glycerone phosphate) from glycolysis is used by the cytosolic enzyme glycerol-3-phosphate dehydrogenase [NAD(+)] to synthesize sn-glycerol 3-phosphate. Second, the mitochondrial outer membrane enzyme glycerol-3-phosphate acyltransferase esterifies an acyl-group to the sn-1 position of sn-glycerol 3-phosphate to form 1-acyl-sn-glycerol 3-phosphate (lysophosphatidic acid or LPA). The next three steps are localized to the endoplasmic reticulum membrane. The enzyme 1-acyl-sn-glycerol-3-phosphate acyltransferase converts LPA into phosphatidic acid (1,2-diacyl-sn-glycerol 3-phosphate) by esterifying an acyl-group to the sn-2 position of the glycerol backbone. Next, magnesium-dependent phosphatidate phosphatase catalyzes the conversion of phosphatidic acid into diacylglycerol. Last, the enzyme diacylglycerol O-acyltransferase synthesizes triacylglycerol from diacylglycerol and a fatty acyl-CoA.

Reactions and transport
1. NADH + Dihydroxyacetone phosphate + Hydrogen Ion => NAD + Glycerol 3-phosphate; catalysed by Glycerol-3-phosphate dehydrogenase [NAD(+)], cytoplasmic (GPD1)
2. Pentadecanoyl-CoA + Glycerol 3-phosphate => Coenzyme A + LPA(15:0/0:0); catalysed by Dihydroxyacetone phosphate acyltransferase (GNPAT)
3. Transport: LPA(15:0/0:0) [Mitochondrial Outer Membrane] => LPA(15:0/0:0) [Endoplasmic Reticulum Membrane]
4. LPA(15:0/0:0) + Eicosatetraenoyl-CoA => Coenzyme A + PA(15:0/20:4(8Z,11Z,14Z,17Z)); catalysed by 1-acyl-sn-glycerol-3-phosphate acyltransferase alpha (AGPAT1)
5. Water + PA(15:0/20:4(8Z,11Z,14Z,17Z)) => DG(15:0/20:4(8Z,11Z,14Z,17Z)/0:0) + Phosphate; catalysed by Lipin 1 (LPIN1)
6. DG(15:0/20:4(8Z,11Z,14Z,17Z)/0:0) + Docosahexaenoyl-CoA => Coenzyme A + TG(15:0/20:4(8Z,11Z,14Z,17Z)/22:6(4Z,7Z,10Z,13Z,16Z,19Z)); catalysed by Diacylglycerol O-acyltransferase 1 (DGAT1)

Linked pathways
Glycolysis via Dihydroxyacetone phosphate

Proteins
Glycerol-3-phosphate dehydrogenase [NAD(+)], cytoplasmic (GPD1, Q5EA88); Dihydroxyacetone phosphate acyltransferase (GNPAT, A4IF87); Lipin 1 (LPIN1, E1BPE8); Diacylglycerol O-acyltransferase 1 (DGAT1, Q8MK44); 1-acyl-sn-glycerol-3-phosphate acyltransferase alpha (AGPAT1, Q95JH2)

Metabolites
Coenzyme A; DG(15:0/20:4(8Z,11Z,14Z,17Z)/0:0); Dihydroxyacetone phosphate; Docosahexaenoyl-CoA; Eicosatetraenoyl-CoA; Glycerol 3-phosphate; Hydrogen Ion; LPA(15:0/0:0); NAD; NADH; PA(15:0/20:4(8Z,11Z,14Z,17Z)); Pentadecanoyl-CoA; Phosphate; TG(15:0/20:4(8Z,11Z,14Z,17Z)/22:6(4Z,7Z,10Z,13Z,16Z,19Z)); Water

References
PMID 8944226, PMID 16305752, PMID 11860120, PMID 19393038, PMID 11827942, PMID 12077321

Pathway: De Novo Triacylglycerol Biosynthesis TG(15:0/20:4(8Z,11Z,14Z,17Z)/22:6(4Z,7Z,10Z,13Z,16Z,19Z)) (SMP0073813, PW074829)